Valine, leucine and isoleucine degradation in Ehrlichia chaffeensis str. Jax
Subsystem of 1249652.3 (emmamglass/Bacterial_Pathogens_GENRE_Database), a genome-scale metabolic model of Ehrlichia chaffeensis str. Jax. It holds 11 reactions and 4 genes.
The model file names no subsystems; reactions are grouped by the subsystem or pathway that their identifiers have in BiGG, VMH, KEGG or MetaCyc, so a group may be only a fragment of its pathway.
Identifiers like ech:ECH_0487 are KEGG genes, often of other species, which seem to stand in for this genome's matching genes.

1. Propionyl-Coa Carboxylase, EC 6.4.1.3
   Propionyl-CoA + ATP + H2CO3 -> D-methylmalonyl-CoA + ADP + Phosphate + H+  (cytosol)
   Genes: ech:ECH_0487 or ech:ECH_0599

2. (S)-3-Hydroxyisobutyryl-CoA hydro-lyase, EC 4.2.1.17
   Methacrylyl-CoA + H2O <-> (S)-3-Hydroxyisobutyryl-CoA  (cytosol)
   Genes: dex:HWD60_13890

3. Enoyl-Coa Hydratase, 3-Hydroxyisovaleryl-Coa Forming, EC 4.2.1.17
   Dimethylacryloyl-CoA + H2O <-> 3-Hydroxyisovaleryl-CoA  (cytosol)
   Genes: dex:HWD60_13890

4. Unsaturated Acyl-Coa Hydratase, EC 4.2.1.17
   2-methyl-3-hydroxy-butyryl-CoA <-> Tiglyl-CoA + H2O  (cytosol)
   Genes: dex:HWD60_13890

5. L-Isoleucine:2-oxoglutarate aminotransferase, EC 2.6.1.42
   2-Oxoglutarate + L-Isoleucine <-> L-Glutamate + 3MOP  (cytosol)

6. 3-methyl-2-oxobutanoate dehydrogenase, 3-Methyl-2-oxopentanoate transforming, EC 1.2.4.4
   3MOP + TPP + H+ <-> CO2 + 2-Methyl-1-hydroxybutyl-TPP  (cytosol)
   Genes: phm:PSMK_10410

7. rxn07435, EC 1.2.4.4
   2-Methyl-1-hydroxybutyl-TPP + Lipoamide <-> S-(2-Methylbutanoyl)-dihydrolipoamide-E + TPP + H+  (cytosol)
   Genes: phm:PSMK_10410

8. 3-methyl-2-oxobutanoate dehydrogenase, 4-Methyl-2-oxopentanoate transforming, EC 1.2.4.4
   4MOP + TPP + H+ <-> 3-Methyl-1-hydroxybutyl-TPP + CO2  (cytosol)
   Genes: phm:PSMK_10410

9. rxn07433, EC 1.2.4.4
   Lipoamide + 3-Methyl-1-hydroxybutyl-TPP <-> S-(3-Methylbutanoyl)-dihydrolipoamide-E + TPP + H+  (cytosol)
   Genes: phm:PSMK_10410

10. 3-methyl-2-oxobutanoate dehydrogenase, 2-Methyl-1-hydroxypropyl-ThPP transforming, EC 1.2.4.4
   2-Methyl-1-hydroxypropyl-TPP + Lipoamide <-> TPP + S-(2-Methylpropionyl)-dihydrolipoamide  (cytosol)
   Genes: phm:PSMK_10410

11. 3-methyl-2-oxobutanoate dehydrogenase, EC 1.2.4.4
   TPP + H+ + 3-Methyl-2-oxobutanoate <-> CO2 + 2-Methyl-1-hydroxypropyl-TPP  (cytosol)
   Genes: phm:PSMK_10410

Genes: phm:PSMK_10410, ech:ECH_0487, ech:ECH_0599, dex:HWD60_13890